Glutathione metabolism in Streptococcus pseudopneumoniae IS7493
Subsystem of AGORA 1.03 Streptococcus pseudopneumoniae IS7493, a genome-scale metabolic model of Streptococcus pseudopneumoniae IS7493. It holds 3 reactions and 3 genes.

1. Alanyl Aminopeptidase (Cys-Gly) (AMPTASECG), EC 3.4.11.1, 3.4.11.2, 3.4.11.23
   L-cysteinylglycine + Water -> L-cysteine + Glycine  (cytosol)
   Genes: g.23632.CDS.1737 or g.23632.CDS.313

2. Gamma-glutamyltransferase (GGTA)
   L-cysteinylglycine + L-glutamate(1-) -> Reduced glutathione + Water  (cytosol)
   Genes: unknown gene

3. glutathione disulfide reductase (GTHRD)
   2 Reduced glutathione + Nicotinamide adenine dinucleotide phosphate <-> Oxidized glutathione + proton + Nicotinamide adenine dinucleotide phosphate - reduced  (cytosol)
   Genes: g.23632.CDS.540